Model Exported from COBRA Toolbox (hongzhonglu/yeast_GEM_multi_omics_analysis), a genome-scale metabolic model of Saccharomyces cerevisiae S288C: subsystems with one or two reactions

1. 8-amino-7-oxononanoate synthase
   H+ + L-alanine + pimeloyl-CoA => 8-amino-7-oxononanoate + CO2 + CoA  (cytoplasm)
   Note: model.S(601,77) curated (PR #222)
2. biotin-[acetyl-CoA-carboxylase] ligase
   ATP + biotin + H+ => biotinyl-5'-AMP + diphosphate  (cytoplasm)
   Genes: BPL1 [YDL141W]
Subsystem: Biotin metabolism

1. carnitine O-acetyltransferase
   (R)-carnitine + acetyl-CoA => CoA + O-acetylcarnitine  (cytoplasm)
   Genes: YAT1 [YAR035W] or YAT2 [YER024W]
Subsystem: Carnitine metabolism

1. zymosterol transport
   zymosterol (s_1571) <=> zymosterol (s_1568)  (cytoplasm)
   Genes: PDR11 [YIL013C] or AUS1 [YOR011W]
Subsystem: Transport [e, ce]

1. methylglyoxal synthase
   dihydroxyacetone phosphate => methylglyoxal + phosphate  (cytoplasm)
Subsystem: Propanoate metabolism

1. Zinc transporter YKE4
   Zn(2+) (s_4026) <=> Zn(2+) (s_4027)  (cytoplasm)
   Genes: ZRC1 [YMR243C] or COT1 [YOR316C]
   Note: added after new annotation (PR #142)
Subsystem: Transport [m, v]

1. Benzil reductase ((S)-benzoin forming) IRC24 (EC 1.1.1.320) (Increased recombination centers protein 24)
   NADP(+) + (S)-benzoin <=> H+ + NADPH + benzil  (cytoplasm)
   Genes: IRC24 [YIR036C]
   Note: added after new annotation (PR #142)
Subsystem: Other

1. ATP:L-threonyl,bicarbonate adenylyltransferase
   ATP + bicarbonate + L-threonine => diphosphate + H2O + L-Threonylcarbamoyladenylate  (cytoplasm)
   Genes: SUA5 [YGL169W]
   Note: added after new annotation (PR #142)
Subsystem: Threonylcarbamoyladenosine metabolism

1. superoxide:superoxide oxidoreductase
   2 H+ + 2 superoxide => hydrogen peroxide + oxygen  (cytoplasm)
   Genes: SOD1 [YJR104C]
   Note: added after new annotation (PR #142) | rxnDirection curated (PR #227)
Subsystem: Superoxide metabolism

1. D-Glucuronolactone:NAD+ oxidoreductase
   2 H2O + NAD + D-Glucuronolactone => 3 H+ + NADH + D-Glucarate  (cytoplasm)
   Genes: HFD1 [YMR110C]
   Note: added after new annotation (PR #142) | rxnDirection curated (PR #227)
2. 4-Trimethylammoniobutanal:NAD+ 1-oxidoreductase; 4-Trimethylammoniobutanal:NAD+ oxidoreductase
   H2O + NAD + 4-Trimethylammoniobutanal <=> 2 H+ + NADH + 4-Trimethylammoniobutanoate  (cytoplasm)
   Genes: HFD1 [YMR110C]
   Note: added after new annotation (PR #142) | model.S(601,3658) curated (PR #222)
Subsystem: Ascorbate and aldarate metabolism

1. farnesal:NAD+ oxidoreductase
   H2O + NAD + 2-trans,6-trans-Farnesal <=> 2 H+ + NADH + Farnesoic acid  (cytoplasm)
   Genes: HFD1 [YMR110C]
   Note: added after new annotation (PR #142) | model.S(601,3668) curated (PR #222)
Subsystem: Insect hormone biosynthesis

1. alkaline phosphatase
   H2O + cysteamine S-phosphate => phosphate + cysteamine  (cytoplasm)
2. Cysteamine:oxygen oxidoreductase
   oxygen + cysteamine => H+ + hypotaurine  (cytoplasm)
Subsystem: Taurine and hypotaurine metabolism